PlantCoreMetabolism v2.0.0 (cropsinsilico/tissue-specific-FBA-models): gluconeogenesis
Organism: an organism or community that the file does not name
23 reactions.

reaction | equation | compartment | EC | gene rule | PMID
F16ALDOLASE_RXN_p: F16ALDOLASE-RXN:Fructose-bisphosphate aldolase | FRUCTOSE-16-DIPHOSPHATE ⇌ DIHYDROXY-ACETONE-PHOSPHATE + Glyceraldehyde3-phosphate | plastid | 4.1.2.13 | - | -
GAPOXNPHOSPHN_RXN_p: GAPOXNPHOSPHN-RXN:Glyceraldehyde 3-phosphate dehydrogenase (phosphorylating) | NAD + Glyceraldehyde3-phosphate + Pi ⇌ 1,3-Bisphospho-D-glycerate + NADH + H+ | plastid | 1.2.1.12 | - | -
PHOSGLYPHOS_RXN_p: PHOSGLYPHOS-RXN:Phosphoglycerate kinase | 0.1 H+ + 0.1 aATP + 3-Phosphoglycerate + 0.9 ATP ⇌ 1,3-Bisphospho-D-glycerate + 0.2 aADP + 0.8 ADP | plastid | 2.7.2.3 | - | -
F16ALDOLASE_RXN_c: F16ALDOLASE-RXN:Fructose-bisphosphate aldolase | FRUCTOSE-16-DIPHOSPHATE ⇌ Glyceraldehyde3-phosphate + DIHYDROXY-ACETONE-PHOSPHATE | cytoplasm | 4.1.2.13 | - | -
GAPOXNPHOSPHN_RXN_c: GAPOXNPHOSPHN-RXN:Glyceraldehyde 3-phosphate dehydrogenase (phosphorylating) | Glyceraldehyde3-phosphate + 0.3 aPi + 0.7 Pi + NAD ⇌ 1.3 H+ + 1,3-Bisphospho-D-glycerate + NADH | cytoplasm | 1.2.1.12 | - | -
PHOSGLYPHOS_RXN_c: PHOSGLYPHOS-RXN:Phosphoglycerate kinase | 0.65 ATP + 0.35 aATP + 0.15 H+ + 3-Phosphoglycerate ⇌ 1,3-Bisphospho-D-glycerate + 0.5 ADP + 0.5 aADP | cytoplasm | 2.7.2.3 | - | -
3PGAREARR_RXN_p: 3PGAREARR-RXN:Phosphoglycerate mutase | 3-Phosphoglycerate ⇌ 2-PG | plastid | 5.4.2.1 | - | -
2PGADEHYDRAT_RXN_p: 2PGADEHYDRAT-RXN:Phosphopyruvate hydratase | 2-PG ⇌ H2O + PHOSPHO-ENOL-PYRUVATE | plastid | 4.2.1.11 | - | -
F16BDEPHOS_RXN_c: F16BDEPHOS-RXN:Fructose-bisphosphatase | H2O + 0.3 H+ + FRUCTOSE-16-DIPHOSPHATE → FRUCTOSE-6P + 0.7 Pi + 0.3 aPi | cytoplasm | 3.1.3.11 | - | -
PGLUCISOM_RXN_c: PGLUCISOM-RXN:Glucose-6-phosphate isomerase | GLC-6-P ⇌ FRUCTOSE-6P | cytoplasm | 5.3.1.9 | - | -
F16BDEPHOS_RXN_p: F16BDEPHOS-RXN:Fructose-bisphosphatase | H2O + FRUCTOSE-16-DIPHOSPHATE → Pi + FRUCTOSE-6P | plastid | 3.1.3.11 | - | -
PGLUCISOM_RXN_p: PGLUCISOM-RXN:Glucose-6-phosphate isomerase | GLC-6-P ⇌ FRUCTOSE-6P | plastid | 5.3.1.9 | - | -
3PGAREARR_RXN_c: 3PGAREARR-RXN:Phosphoglycerate mutase | 3-Phosphoglycerate ⇌ 2-PG | cytoplasm | 5.4.2.1 | - | -
2PGADEHYDRAT_RXN_c: 2PGADEHYDRAT-RXN:Phosphopyruvate hydratase | 2-PG ⇌ H2O + PHOSPHO-ENOL-PYRUVATE | cytoplasm | 4.2.1.11 | - | -
PEPCARBOX_RXN_c: PEPCARBOX-RXN:Phosphoenolpyruvate carboxylase | H2CO3 + 0.3 H+ + PHOSPHO-ENOL-PYRUVATE → 0.3 aPi + OXALACETIC_ACID + 0.7 Pi | cytoplasm | 4.1.1.31 | - | -
PEPCARBOXYKIN_RXN_c: PEPCARBOXYKIN-RXN:Phosphoenolpyruvate carboxykinase (ATP) | 0.35 aATP + 0.15 H+ + OXALACETIC_ACID + 0.65 ATP → 0.5 ADP + 0.5 aADP + PHOSPHO-ENOL-PYRUVATE + CARBON-DIOXIDE | cytoplasm | 4.1.1.49 | - | -
MALATE_DEH_RXN_c: MALATE-DEH-RXN:Malate dehydrogenase | L-Malate + NAD ⇌ OXALACETIC_ACID + H+ + NADH | cytoplasm | 1.1.1.37 | - | -
MALIC_NADP_RXN_p: MALIC-NADP-RXN:Malate dehydrogenase (oxaloacetate decarboxylating) (NADP+) | L-Malate + NADP → Pyruvate + CARBON-DIOXIDE + NADPH | plastid | 1.1.1.40 | - | -
MALIC_NADP_RXN_c: MALIC-NADP-RXN:Malate dehydrogenase (oxaloacetate decarboxylating) (NADP+) | L-Malate + NADP → CARBON-DIOXIDE + NADPH + Pyruvate | cytoplasm | 1.1.1.40 | - | -
MALATE_DEH_RXN_p: MALATE-DEH-RXN:Malate dehydrogenase | NAD + L-Malate ⇌ NADH + H+ + OXALACETIC_ACID | plastid | 1.1.1.37 | - | -
MALATE_DEH_RXN_m: MALATE-DEH-RXN:Malate dehydrogenase | L-Malate + NAD ⇌ H+ + NADH + OXALACETIC_ACID | mitochondrion | 1.1.1.37 | - | -
MALATE_DEH_RXN_x: MALATE-DEH-RXN:Malate dehydrogenase | L-Malate + NAD ⇌ OXALACETIC_ACID + NADH + H+ | peroxisome | 1.1.1.37 | - | -
1.1.1.39_RXN_m: MALIC-NAD-RXN:Malate dehydrogenase (oxaloacetate decarboxylating) | NAD + L-Malate → CARBON-DIOXIDE + Pyruvate + NADH | mitochondrion | 1.1.1.38 | - | -